Path2Models BMID000000142514: Methane metabolism
Organism: Corynebacterium pseudotuberculosis 267
21 reactions and 26 genes.
The model assigns no subsystems; reactions are grouped by the KEGG pathway of their KEGG reaction, so a group may be only a fragment of its pathway. Arrows are two-way because the pipeline did not curate directions.

1. D-fructose-1,6-bisphosphate D-glyceraldehyde-3-phosphate-lyase (glycerone-phosphate-forming), EC 4.1.2.13
   D-fructofuranose 1,6-bisphosphate(4-) ⇌ D-glyceraldehyde 3-phosphate + glycerone phosphate  (intracellular)
   Genes: Cp267_1932

2. ATP:glycerone phosphotransferase, EC 2.7.1.29
   H(+) + ADP + glycerone phosphate ⇌ ATP + glycerone  (intracellular)
   Genes: Cp267_1109 or Cp267_1110

3. ATP:D-fructose-6-phosphate 1-phosphotransferase, EC 2.7.1.11
   H(+) + D-fructofuranose 1,6-bisphosphate(4-) + ADP ⇌ ATP + beta-D-fructofuranose 6-phosphate(2-)  (intracellular)
   Genes: Cp267_0915 or Cp267_0772

4. D-Fructose-1,6-bisphosphate 1-phosphohydrolase, EC 3.1.3.11
   H2O + D-fructofuranose 1,6-bisphosphate(4-) ⇌ beta-D-fructofuranose 6-phosphate(2-) + phosphate  (intracellular)
   Genes: Cp267_0772 or Cp267_0915

5. (S)-malate:NAD+ oxidoreductase, EC 1.1.1.299, 1.1.1.37, 1.1.1.38
   H(+) + NADH(2-) + oxaloacetate ⇌ NAD(+) + (S)-malate  (intracellular)
   Genes: Cp267_1658

6. 3-Phospho-D-glycerate:NAD+ 2-oxidoreductase, EC 1.1.1.95
   H(+) + NADH(2-) + 3-phospho-hydroxypyruvate ⇌ 3-phospho-D-glycerate + NAD(+)  (intracellular)
   Genes: Cp267_0932

7. 2-Phospho-D-glycerate 2,3-phosphomutase, EC 5.4.2.1, 5.4.2.4
   3-phospho-D-glycerate ⇌ 2-phospho-D-glycerate  (intracellular)
   Genes: Cp267_0272 or Cp267_1552 or Cp267_1639 or Cp267_2053

8. 2-phospho-D-glycerate hydro-lyase (phosphoenolpyruvate-forming), EC 4.2.1.11
   H2O + phosphoenolpyruvate ⇌ 2-phospho-D-glycerate  (intracellular)
   Genes: Cp267_0747

9. methanol:NAD+ oxidoreductase, EC 1.1.1.244
   H(+) + NADH(2-) + formaldehyde ⇌ methanol + NAD(+)  (intracellular)
   Genes: Cp267_0184

10. Methanol:oxygen oxidereductase, EC 1.1.3.13
   hydrogen peroxide + formaldehyde ⇌ methanol + dioxygen  (intracellular)
   Genes: Cp267_0184

11. methanol:ferricytochrome-c oxidoreductase, EC 1.1.2.7
   2 H(+) + 2 ferrocytochrome c + formaldehyde ⇌ methanol + 2 ferricytochrome c  (intracellular)
   Genes: Cp267_0184

12. 3-Phosphoserine:2-oxoglutarate aminotransferase, EC 2.6.1.52
   2-oxoglutarate + O-phospho-L-serine ⇌ 3-phospho-hydroxypyruvate + L-glutamate  (intracellular)
   Genes: Cp267_0630

13. O-phospho-L-serine phosphohydrolase, EC 3.1.3.2, 3.1.3.26, 3.1.3.3, 3.1.3.8
   H2O + O-phospho-L-serine ⇌ L-serine + phosphate  (intracellular)
   Genes: Cp267_1731

14. 5,10-Methylenetetrahydrofolate:glycine hydroxymethyltransferase, EC 2.1.2.1
   (6R)-5,10-methylenetetrahydrofolate + H2O + glycine ⇌ L-serine + (6S)-5,6,7,8-tetrahydrofolate  (intracellular)
   Genes: Cp267_0762 or Cp267_1497

15. 5,10-methylenetetrahydromethanopterin:glycine hydroxymethyltransferase, EC 2.1.2.-, 2.1.2.1
   H2O + glycine + 5,10-methylenetetrahydromethanopterin(3-) ⇌ L-serine + 5,6,7,8-tetrahydromethanopterin(3-)  (intracellular)
   Genes: Cp267_0762

16. L-Serine:glyoxylate aminotransferase, EC 2.6.1.45
   L-serine + glyoxylate ⇌ glycine + 3-hydroxypyruvate  (intracellular)
   Genes: Cp267_0762

17. acetyl-CoA:phosphate acetyltransferase, EC 2.3.1.8
   CoA + acetyl phosphate(2-) ⇌ acetyl-CoA(4-) + phosphate  (intracellular)
   Genes: Cp267_1904

18. pyruvate:ferredoxin 2-oxidoreductase (CoA-acetylating), EC 1.2.7.-, 1.2.7.1
   H(+) + CO(2) + reduced ferredoxin + acetyl-CoA(4-) ⇌ CoA + oxidized ferredoxin + pyruvate  (intracellular)
   Genes: Cp267_0254 or Cp267_0266 or Cp267_0493 or Cp267_1562

19. ATP:pyruvate,water phosphotransferase, EC 2.7.9.2
   H2O + pyruvate + ATP ⇌ 2 H(+) + AMP + phosphoenolpyruvate + phosphate  (intracellular)
   Genes: Cp267_1404

20. phosphate:oxaloacetate carboxy-lyase (adding phosphate;phosphoenolpyruvate-forming), EC 4.1.1.31
   H(+) + oxaloacetate + phosphate ⇌ CO(2) + H2O + phosphoenolpyruvate  (intracellular)
   Genes: Cp267_1155 or Cp267_2016

21. ATP:acetate phosphotransferase, EC 2.7.2.1, 2.7.2.15
   acetyl phosphate(2-) + ADP ⇌ acetate + ATP  (intracellular)
   Genes: Cp267_1903

Genes: Cp267_1932, Cp267_0747, Cp267_0272, Cp267_1552, Cp267_1639, Cp267_2053, Cp267_0915, Cp267_0772, Cp267_1658, Cp267_0932, Cp267_0630, Cp267_1731, Cp267_0762, Cp267_1497, Cp267_1904, Cp267_1903, Cp267_1109, Cp267_1110, Cp267_1155, Cp267_2016, Cp267_0184, Cp267_0254, Cp267_0266, Cp267_0493, Cp267_1562, Cp267_1404